One subsystem of tarmodel_spmobe4 (hongzhonglu/AlphaGEM), a genome-scale metabolic model of an organism or community that the file does not name: 351 reactions and 42 genes (part 2 of 3).

- diglyceride (1-16:0, 2-18:1) + phosphatidylcholine (1-16:0, 2-16:1) <=> triglyceride (1-16:0, 2-18:1, 3-16:1) + 1-acylglycerophosphocholine (16:0) in the erm. PC (1-16:0, 2-16:1) diacylglycerol (1-16:0, 2-18:1) acyltransferase, ER membrane (EC 2.3.1.158), encoded by O94680. PMID 22345606.
- diglyceride (1-16:0, 2-18:1) + phosphatidylcholine (1-16:1, 2-16:1) <=> triglyceride (1-16:0, 2-18:1, 3-16:1) + 1-acylglycerophosphocholine (16:1) in the erm. PC (1-16:1, 2-16:1) diacylglycerol (1-16:0, 2-18:1) acyltransferase, ER membrane (EC 2.3.1.158), encoded by O94680. PMID 22345606.
- diglyceride (1-16:0, 2-18:1) + phosphatidylcholine (1-18:1, 2-16:1) <=> triglyceride (1-16:0, 2-18:1, 3-16:1) + 1-acylglycerophosphocholine (18:1) in the erm. PC (1-18:1, 2-16:1) diacylglycerol (1-16:0, 2-18:1) acyltransferase, ER membrane (EC 2.3.1.158), encoded by O94680. PMID 22345606.
- diglyceride (1-16:0, 2-18:1) + phosphatidylcholine (1-18:1, 2-18:1) <=> triglyceride (1-16:0, 2-18:1, 3-18:1) + 1-acylglycerophosphocholine (18:1) in the erm. PC (1-18:1, 2-18:1) diacylglycerol (1-16:0, 2-18:1) acyltransferase, ER membrane (EC 2.3.1.158), encoded by O94680. PMID 22345606.
- diglyceride (1-16:0, 2-18:1) + phosphatidylethanolamine (1-16:0, 2-18:1) <=> triglyceride (1-16:0, 2-18:1, 3-18:1) + 1-acylglycerophosphoethanolamine (16:0) in the erm. PE (1-16:0, 2-18:1) diacylglycerol (1-16:0, 2-18:1) acyltransferase, ER membrane (EC 2.3.1.158), encoded by O94680. PMID 22345606.
- diglyceride (1-16:0, 2-18:1) + phosphatidylethanolamine (1-16:1, 2-18:1) <=> triglyceride (1-16:0, 2-18:1, 3-18:1) + 1-acylglycerophosphoethanolamine (16:1) in the erm. PE (1-16:1, 2-18:1) diacylglycerol (1-16:0, 2-18:1) acyltransferase, ER membrane (EC 2.3.1.158), encoded by O94680. PMID 22345606.
- diglyceride (1-16:0, 2-18:1) + phosphatidylethanolamine (1-18:0, 2-18:1) <=> triglyceride (1-16:0, 2-18:1, 3-18:1) + 1-acylglycerophosphoethanolamine (18:0) in the erm. PE (1-18:0, 2-18:1) diacylglycerol (1-16:0, 2-18:1) acyltransferase, ER membrane (EC 2.3.1.158), encoded by O94680. PMID 22345606.
- diglyceride (1-16:0, 2-18:1) + phosphatidylethanolamine (1-18:1, 2-18:1) <=> triglyceride (1-16:0, 2-18:1, 3-18:1) + 1-acylglycerophosphoethanolamine (18:1) in the erm. PE (1-18:1, 2-18:1) diacylglycerol (1-16:0, 2-18:1) acyltransferase, ER membrane (EC 2.3.1.158), encoded by O94680. PMID 22345606.
- diglyceride (1-16:0, 2-18:1) + phosphatidylcholine (1-16:0, 2-18:1) <=> triglyceride (1-16:0, 2-18:1, 3-18:1) + 1-acylglycerophosphocholine (16:0) in the erm. PC (1-16:0, 2-18:1) diacylglycerol (1-16:0, 2-18:1) acyltransferase, ER membrane (EC 2.3.1.158), encoded by O94680. PMID 22345606.
- diglyceride (1-16:0, 2-18:1) + phosphatidylcholine (1-16:1, 2-18:1) <=> triglyceride (1-16:0, 2-18:1, 3-18:1) + 1-acylglycerophosphocholine (16:1) in the erm. PC (1-16:1, 2-18:1) diacylglycerol (1-16:0, 2-18:1) acyltransferase, ER membrane (EC 2.3.1.158), encoded by O94680. PMID 22345606.
- diglyceride (1-16:0, 2-18:1) + phosphatidylcholine (1-18:0, 2-18:1) <=> triglyceride (1-16:0, 2-18:1, 3-18:1) + 1-acylglycerophosphocholine (18:0) in the erm. PC (1-18:0, 2-18:1) diacylglycerol (1-16:0, 2-18:1) acyltransferase, ER membrane (EC 2.3.1.158), encoded by O94680. PMID 22345606.
- diglyceride (1-16:1, 2-18:1) + phosphatidylcholine (1-18:0, 2-16:1) <=> triglyceride (1-16:1, 2-18:1, 3-16:1) + 1-acylglycerophosphocholine (18:0) in the erm. PC (1-18:0, 2-16:1) diacylglycerol (1-16:1, 2-18:1) acyltransferase, ER membrane (EC 2.3.1.158), encoded by O94680. PMID 22345606.
- diglyceride (1-16:1, 2-18:1) + phosphatidylethanolamine (1-16:0, 2-16:1) <=> triglyceride (1-16:1, 2-18:1, 3-16:1) + 1-acylglycerophosphoethanolamine (16:0) in the erm. PE (1-16:0, 2-16:1) diacylglycerol (1-16:1, 2-18:1) acyltransferase, ER membrane (EC 2.3.1.158), encoded by O94680. PMID 22345606.
- diglyceride (1-16:1, 2-18:1) + phosphatidylethanolamine (1-16:1, 2-16:1) <=> triglyceride (1-16:1, 2-18:1, 3-16:1) + 1-acylglycerophosphoethanolamine (16:1) in the erm. PE (1-16:1, 2-16:1) diacylglycerol (1-16:1, 2-18:1) acyltransferase, ER membrane (EC 2.3.1.158), encoded by O94680. PMID 22345606.
- diglyceride (1-16:1, 2-18:1) + phosphatidylethanolamine (1-18:0, 2-16:1) <=> triglyceride (1-16:1, 2-18:1, 3-16:1) + 1-acylglycerophosphoethanolamine (18:0) in the erm. PE (1-18:0, 2-16:1) diacylglycerol (1-16:1, 2-18:1) acyltransferase, ER membrane (EC 2.3.1.158), encoded by O94680. PMID 22345606.
- diglyceride (1-16:1, 2-18:1) + phosphatidylethanolamine (1-18:1, 2-16:1) <=> triglyceride (1-16:1, 2-18:1, 3-16:1) + 1-acylglycerophosphoethanolamine (18:1) in the erm. PE (1-18:1, 2-16:1) diacylglycerol (1-16:1, 2-18:1) acyltransferase, ER membrane (EC 2.3.1.158), encoded by O94680. PMID 22345606.
- diglyceride (1-16:1, 2-18:1) + phosphatidylcholine (1-16:0, 2-16:1) <=> triglyceride (1-16:1, 2-18:1, 3-16:1) + 1-acylglycerophosphocholine (16:0) in the erm. PC (1-16:0, 2-16:1) diacylglycerol (1-16:1, 2-18:1) acyltransferase, ER membrane (EC 2.3.1.158), encoded by O94680. PMID 22345606.
- diglyceride (1-16:1, 2-18:1) + phosphatidylcholine (1-16:1, 2-16:1) <=> triglyceride (1-16:1, 2-18:1, 3-16:1) + 1-acylglycerophosphocholine (16:1) in the erm. PC (1-16:1, 2-16:1) diacylglycerol (1-16:1, 2-18:1) acyltransferase, ER membrane (EC 2.3.1.158), encoded by O94680. PMID 22345606.
- diglyceride (1-16:1, 2-18:1) + phosphatidylcholine (1-18:1, 2-16:1) <=> triglyceride (1-16:1, 2-18:1, 3-16:1) + 1-acylglycerophosphocholine (18:1) in the erm. PC (1-18:1, 2-16:1) diacylglycerol (1-16:1, 2-18:1) acyltransferase, ER membrane (EC 2.3.1.158), encoded by O94680. PMID 22345606.
- diglyceride (1-16:1, 2-18:1) + phosphatidylcholine (1-18:1, 2-18:1) <=> triglyceride (1-16:1, 2-18:1, 3-18:1) + 1-acylglycerophosphocholine (18:1) in the erm. PC (1-18:1, 2-18:1) diacylglycerol (1-16:1, 2-18:1) acyltransferase, ER membrane (EC 2.3.1.158), encoded by O94680. PMID 22345606.
- diglyceride (1-16:1, 2-18:1) + phosphatidylethanolamine (1-16:0, 2-18:1) <=> triglyceride (1-16:1, 2-18:1, 3-18:1) + 1-acylglycerophosphoethanolamine (16:0) in the erm. PE (1-16:0, 2-18:1) diacylglycerol (1-16:1, 2-18:1) acyltransferase, ER membrane (EC 2.3.1.158), encoded by O94680. PMID 22345606.
- diglyceride (1-16:1, 2-18:1) + phosphatidylethanolamine (1-16:1, 2-18:1) <=> triglyceride (1-16:1, 2-18:1, 3-18:1) + 1-acylglycerophosphoethanolamine (16:1) in the erm. PE (1-16:1, 2-18:1) diacylglycerol (1-16:1, 2-18:1) acyltransferase, ER membrane (EC 2.3.1.158), encoded by O94680. PMID 22345606.
- diglyceride (1-16:1, 2-18:1) + phosphatidylethanolamine (1-18:0, 2-18:1) <=> triglyceride (1-16:1, 2-18:1, 3-18:1) + 1-acylglycerophosphoethanolamine (18:0) in the erm. PE (1-18:0, 2-18:1) diacylglycerol (1-16:1, 2-18:1) acyltransferase, ER membrane (EC 2.3.1.158), encoded by O94680. PMID 22345606.
- diglyceride (1-16:1, 2-18:1) + phosphatidylethanolamine (1-18:1, 2-18:1) <=> triglyceride (1-16:1, 2-18:1, 3-18:1) + 1-acylglycerophosphoethanolamine (18:1) in the erm. PE (1-18:1, 2-18:1) diacylglycerol (1-16:1, 2-18:1) acyltransferase, ER membrane (EC 2.3.1.158), encoded by O94680. PMID 22345606.
- diglyceride (1-16:1, 2-18:1) + phosphatidylcholine (1-16:0, 2-18:1) <=> triglyceride (1-16:1, 2-18:1, 3-18:1) + 1-acylglycerophosphocholine (16:0) in the erm. PC (1-16:0, 2-18:1) diacylglycerol (1-16:1, 2-18:1) acyltransferase, ER membrane (EC 2.3.1.158), encoded by O94680. PMID 22345606.
- diglyceride (1-16:1, 2-18:1) + phosphatidylcholine (1-16:1, 2-18:1) <=> triglyceride (1-16:1, 2-18:1, 3-18:1) + 1-acylglycerophosphocholine (16:1) in the erm. PC (1-16:1, 2-18:1) diacylglycerol (1-16:1, 2-18:1) acyltransferase, ER membrane (EC 2.3.1.158), encoded by O94680. PMID 22345606.
- diglyceride (1-16:1, 2-18:1) + phosphatidylcholine (1-18:0, 2-18:1) <=> triglyceride (1-16:1, 2-18:1, 3-18:1) + 1-acylglycerophosphocholine (18:0) in the erm. PC (1-18:0, 2-18:1) diacylglycerol (1-16:1, 2-18:1) acyltransferase, ER membrane (EC 2.3.1.158), encoded by O94680. PMID 22345606.
- diglyceride (1-18:0, 2-18:1) + phosphatidylcholine (1-18:0, 2-16:1) <=> triglyceride (1-18:0, 2-18:1, 3-16:1) + 1-acylglycerophosphocholine (18:0) in the erm. PC (1-18:0, 2-16:1) diacylglycerol (1-18:0, 2-18:1) acyltransferase, ER membrane (EC 2.3.1.158), encoded by O94680. PMID 22345606.
- diglyceride (1-18:0, 2-18:1) + phosphatidylethanolamine (1-16:0, 2-16:1) <=> triglyceride (1-18:0, 2-18:1, 3-16:1) + 1-acylglycerophosphoethanolamine (16:0) in the erm. PE (1-16:0, 2-16:1) diacylglycerol (1-18:0, 2-18:1) acyltransferase, ER membrane (EC 2.3.1.158), encoded by O94680. PMID 22345606.
- diglyceride (1-18:0, 2-18:1) + phosphatidylethanolamine (1-16:1, 2-16:1) <=> triglyceride (1-18:0, 2-18:1, 3-16:1) + 1-acylglycerophosphoethanolamine (16:1) in the erm. PE (1-16:1, 2-16:1) diacylglycerol (1-18:0, 2-18:1) acyltransferase, ER membrane (EC 2.3.1.158), encoded by O94680. PMID 22345606.
- diglyceride (1-18:0, 2-18:1) + phosphatidylethanolamine (1-18:0, 2-16:1) <=> triglyceride (1-18:0, 2-18:1, 3-16:1) + 1-acylglycerophosphoethanolamine (18:0) in the erm. PE (1-18:0, 2-16:1) diacylglycerol (1-18:0, 2-18:1) acyltransferase, ER membrane (EC 2.3.1.158), encoded by O94680. PMID 22345606.
- diglyceride (1-18:0, 2-18:1) + phosphatidylethanolamine (1-18:1, 2-16:1) <=> triglyceride (1-18:0, 2-18:1, 3-16:1) + 1-acylglycerophosphoethanolamine (18:1) in the erm. PE (1-18:1, 2-16:1) diacylglycerol (1-18:0, 2-18:1) acyltransferase, ER membrane (EC 2.3.1.158), encoded by O94680. PMID 22345606.
- diglyceride (1-18:0, 2-18:1) + phosphatidylcholine (1-16:0, 2-16:1) <=> triglyceride (1-18:0, 2-18:1, 3-16:1) + 1-acylglycerophosphocholine (16:0) in the erm. PC (1-16:0, 2-16:1) diacylglycerol (1-18:0, 2-18:1) acyltransferase, ER membrane (EC 2.3.1.158), encoded by O94680. PMID 22345606.
- diglyceride (1-18:0, 2-18:1) + phosphatidylcholine (1-16:1, 2-16:1) <=> triglyceride (1-18:0, 2-18:1, 3-16:1) + 1-acylglycerophosphocholine (16:1) in the erm. PC (1-16:1, 2-16:1) diacylglycerol (1-18:0, 2-18:1) acyltransferase, ER membrane (EC 2.3.1.158), encoded by O94680. PMID 22345606.
- diglyceride (1-18:0, 2-18:1) + phosphatidylcholine (1-18:1, 2-16:1) <=> triglyceride (1-18:0, 2-18:1, 3-16:1) + 1-acylglycerophosphocholine (18:1) in the erm. PC (1-18:1, 2-16:1) diacylglycerol (1-18:0, 2-18:1) acyltransferase, ER membrane (EC 2.3.1.158), encoded by O94680. PMID 22345606.
- diglyceride (1-18:0, 2-18:1) + phosphatidylcholine (1-18:1, 2-18:1) <=> triglyceride (1-18:0, 2-18:1, 3-18:1) + 1-acylglycerophosphocholine (18:1) in the erm. PC (1-18:1, 2-18:1) diacylglycerol (1-18:0, 2-18:1) acyltransferase, ER membrane (EC 2.3.1.158), encoded by O94680. PMID 22345606.
- diglyceride (1-18:0, 2-18:1) + phosphatidylethanolamine (1-16:0, 2-18:1) <=> triglyceride (1-18:0, 2-18:1, 3-18:1) + 1-acylglycerophosphoethanolamine (16:0) in the erm. PE (1-16:0, 2-18:1) diacylglycerol (1-18:0, 2-18:1) acyltransferase, ER membrane (EC 2.3.1.158), encoded by O94680. PMID 22345606.
- diglyceride (1-18:0, 2-18:1) + phosphatidylethanolamine (1-16:1, 2-18:1) <=> triglyceride (1-18:0, 2-18:1, 3-18:1) + 1-acylglycerophosphoethanolamine (16:1) in the erm. PE (1-16:1, 2-18:1) diacylglycerol (1-18:0, 2-18:1) acyltransferase, ER membrane (EC 2.3.1.158), encoded by O94680. PMID 22345606.
- diglyceride (1-18:0, 2-18:1) + phosphatidylethanolamine (1-18:0, 2-18:1) <=> triglyceride (1-18:0, 2-18:1, 3-18:1) + 1-acylglycerophosphoethanolamine (18:0) in the erm. PE (1-18:0, 2-18:1) diacylglycerol (1-18:0, 2-18:1) acyltransferase, ER membrane (EC 2.3.1.158), encoded by O94680. PMID 22345606.
- diglyceride (1-18:0, 2-18:1) + phosphatidylethanolamine (1-18:1, 2-18:1) <=> triglyceride (1-18:0, 2-18:1, 3-18:1) + 1-acylglycerophosphoethanolamine (18:1) in the erm. PE (1-18:1, 2-18:1) diacylglycerol (1-18:0, 2-18:1) acyltransferase, ER membrane (EC 2.3.1.158), encoded by O94680. PMID 22345606.
- diglyceride (1-18:0, 2-18:1) + phosphatidylcholine (1-16:0, 2-18:1) <=> triglyceride (1-18:0, 2-18:1, 3-18:1) + 1-acylglycerophosphocholine (16:0) in the erm. PC (1-16:0, 2-18:1) diacylglycerol (1-18:0, 2-18:1) acyltransferase, ER membrane (EC 2.3.1.158), encoded by O94680. PMID 22345606.
- diglyceride (1-18:0, 2-18:1) + phosphatidylcholine (1-16:1, 2-18:1) <=> triglyceride (1-18:0, 2-18:1, 3-18:1) + 1-acylglycerophosphocholine (16:1) in the erm. PC (1-16:1, 2-18:1) diacylglycerol (1-18:0, 2-18:1) acyltransferase, ER membrane (EC 2.3.1.158), encoded by O94680. PMID 22345606.
- diglyceride (1-18:0, 2-18:1) + phosphatidylcholine (1-18:0, 2-18:1) <=> triglyceride (1-18:0, 2-18:1, 3-18:1) + 1-acylglycerophosphocholine (18:0) in the erm. PC (1-18:0, 2-18:1) diacylglycerol (1-18:0, 2-18:1) acyltransferase, ER membrane (EC 2.3.1.158), encoded by O94680. PMID 22345606.
- diglyceride (1-18:1, 2-18:1) + phosphatidylcholine (1-18:0, 2-16:1) <=> triglyceride (1-18:1, 2-18:1, 3-16:1) + 1-acylglycerophosphocholine (18:0) in the erm. PC (1-18:0, 2-16:1) diacylglycerol (1-18:1, 2-18:1) acyltransferase, ER membrane (EC 2.3.1.158), encoded by O94680. PMID 22345606.
- diglyceride (1-18:1, 2-18:1) + phosphatidylethanolamine (1-16:0, 2-16:1) <=> triglyceride (1-18:1, 2-18:1, 3-16:1) + 1-acylglycerophosphoethanolamine (16:0) in the erm. PE (1-16:0, 2-16:1) diacylglycerol (1-18:1, 2-18:1) acyltransferase, ER membrane (EC 2.3.1.158), encoded by O94680. PMID 22345606.
- diglyceride (1-18:1, 2-18:1) + phosphatidylethanolamine (1-16:1, 2-16:1) <=> triglyceride (1-18:1, 2-18:1, 3-16:1) + 1-acylglycerophosphoethanolamine (16:1) in the erm. PE (1-16:1, 2-16:1) diacylglycerol (1-18:1, 2-18:1) acyltransferase, ER membrane (EC 2.3.1.158), encoded by O94680. PMID 22345606.
- diglyceride (1-18:1, 2-18:1) + phosphatidylethanolamine (1-18:0, 2-16:1) <=> triglyceride (1-18:1, 2-18:1, 3-16:1) + 1-acylglycerophosphoethanolamine (18:0) in the erm. PE (1-18:0, 2-16:1) diacylglycerol (1-18:1, 2-18:1) acyltransferase, ER membrane (EC 2.3.1.158), encoded by O94680. PMID 22345606.
- diglyceride (1-18:1, 2-18:1) + phosphatidylethanolamine (1-18:1, 2-16:1) <=> triglyceride (1-18:1, 2-18:1, 3-16:1) + 1-acylglycerophosphoethanolamine (18:1) in the erm. PE (1-18:1, 2-16:1) diacylglycerol (1-18:1, 2-18:1) acyltransferase, ER membrane (EC 2.3.1.158), encoded by O94680. PMID 22345606.
- diglyceride (1-18:1, 2-18:1) + phosphatidylcholine (1-16:0, 2-16:1) <=> triglyceride (1-18:1, 2-18:1, 3-16:1) + 1-acylglycerophosphocholine (16:0) in the erm. PC (1-16:0, 2-16:1) diacylglycerol (1-18:1, 2-18:1) acyltransferase, ER membrane (EC 2.3.1.158), encoded by O94680. PMID 22345606.
- diglyceride (1-18:1, 2-18:1) + phosphatidylcholine (1-16:1, 2-16:1) <=> triglyceride (1-18:1, 2-18:1, 3-16:1) + 1-acylglycerophosphocholine (16:1) in the erm. PC (1-16:1, 2-16:1) diacylglycerol (1-18:1, 2-18:1) acyltransferase, ER membrane (EC 2.3.1.158), encoded by O94680. PMID 22345606.
- diglyceride (1-18:1, 2-18:1) + phosphatidylcholine (1-18:1, 2-16:1) <=> triglyceride (1-18:1, 2-18:1, 3-16:1) + 1-acylglycerophosphocholine (18:1) in the erm. PC (1-18:1, 2-16:1) diacylglycerol (1-18:1, 2-18:1) acyltransferase, ER membrane (EC 2.3.1.158), encoded by O94680. PMID 22345606.
- diglyceride (1-18:1, 2-18:1) + phosphatidylcholine (1-18:1, 2-18:1) <=> triglyceride (1-18:1, 2-18:1, 3-18:1) + 1-acylglycerophosphocholine (18:1) in the erm. PC (1-18:1, 2-18:1) diacylglycerol (1-18:1, 2-18:1) acyltransferase, ER membrane (EC 2.3.1.158), encoded by O94680. PMID 22345606.
- diglyceride (1-18:1, 2-18:1) + phosphatidylethanolamine (1-16:0, 2-18:1) <=> triglyceride (1-18:1, 2-18:1, 3-18:1) + 1-acylglycerophosphoethanolamine (16:0) in the erm. PE (1-16:0, 2-18:1) diacylglycerol (1-18:1, 2-18:1) acyltransferase, ER membrane (EC 2.3.1.158), encoded by O94680. PMID 22345606.
- diglyceride (1-18:1, 2-18:1) + phosphatidylethanolamine (1-16:1, 2-18:1) <=> triglyceride (1-18:1, 2-18:1, 3-18:1) + 1-acylglycerophosphoethanolamine (16:1) in the erm. PE (1-16:1, 2-18:1) diacylglycerol (1-18:1, 2-18:1) acyltransferase, ER membrane (EC 2.3.1.158), encoded by O94680. PMID 22345606.
- diglyceride (1-18:1, 2-18:1) + phosphatidylethanolamine (1-18:0, 2-18:1) <=> triglyceride (1-18:1, 2-18:1, 3-18:1) + 1-acylglycerophosphoethanolamine (18:0) in the erm. PE (1-18:0, 2-18:1) diacylglycerol (1-18:1, 2-18:1) acyltransferase, ER membrane (EC 2.3.1.158), encoded by O94680. PMID 22345606.
- diglyceride (1-18:1, 2-18:1) + phosphatidylethanolamine (1-18:1, 2-18:1) <=> triglyceride (1-18:1, 2-18:1, 3-18:1) + 1-acylglycerophosphoethanolamine (18:1) in the erm. PE (1-18:1, 2-18:1) diacylglycerol (1-18:1, 2-18:1) acyltransferase, ER membrane (EC 2.3.1.158), encoded by O94680. PMID 22345606.
- diglyceride (1-18:1, 2-18:1) + phosphatidylcholine (1-16:0, 2-18:1) <=> triglyceride (1-18:1, 2-18:1, 3-18:1) + 1-acylglycerophosphocholine (16:0) in the erm. PC (1-16:0, 2-18:1) diacylglycerol (1-18:1, 2-18:1) acyltransferase, ER membrane (EC 2.3.1.158), encoded by O94680. PMID 22345606.
- diglyceride (1-18:1, 2-18:1) + phosphatidylcholine (1-16:1, 2-18:1) <=> triglyceride (1-18:1, 2-18:1, 3-18:1) + 1-acylglycerophosphocholine (16:1) in the erm. PC (1-16:1, 2-18:1) diacylglycerol (1-18:1, 2-18:1) acyltransferase, ER membrane (EC 2.3.1.158), encoded by O94680. PMID 22345606.
- diglyceride (1-18:1, 2-18:1) + phosphatidylcholine (1-18:0, 2-18:1) <=> triglyceride (1-18:1, 2-18:1, 3-18:1) + 1-acylglycerophosphocholine (18:0) in the erm. PC (1-18:0, 2-18:1) diacylglycerol (1-18:1, 2-18:1) acyltransferase, ER membrane (EC 2.3.1.158), encoded by O94680. PMID 22345606.
- palmitoleoyl-CoA(4-) + diglyceride (1-16:0, 2-18:1) => coenzyme A + triglyceride (1-16:0, 2-18:1, 3-16:1) in the erm. diacylglycerol acyltransferase (1-16:0, 2-18:1, 3-16:1), ER membrane (EC 2.3.1.20, 2.3.1.22, 2.3.1.26), encoded by O74850 or Q9UU82 or Q10269. PMID 22345606.
- palmitoleoyl-CoA(4-) + diglyceride (1-16:1, 2-16:1) => coenzyme A + triglyceride (1-16:1, 2-16:1, 3-16:1) in the erm. diacylglycerol acyltransferase (1-16:1, 2-16:1, 3-16:1), ER membrane (EC 2.3.1.20, 2.3.1.22, 2.3.1.26), encoded by O74850 or Q9UU82 or Q10269. PMID 22345606.
- palmitoleoyl-CoA(4-) + diglyceride (1-16:1, 2-18:1) => coenzyme A + triglyceride (1-16:1, 2-18:1, 3-16:1) in the erm. diacylglycerol acyltransferase (1-16:1, 2-18:1, 3-16:1), ER membrane (EC 2.3.1.20, 2.3.1.22, 2.3.1.26), encoded by O74850 or Q9UU82 or Q10269. PMID 22345606.
- palmitoleoyl-CoA(4-) + diglyceride (1-18:0, 2-16:1) => coenzyme A + triglyceride (1-18:0, 2-16:1, 3-16:1) in the erm. diacylglycerol acyltransferase (1-18:0, 2-16:1, 3-16:1), ER membrane (EC 2.3.1.20, 2.3.1.22, 2.3.1.26), encoded by O74850 or Q9UU82 or Q10269. PMID 22345606.
- palmitoleoyl-CoA(4-) + diglyceride (1-18:0, 2-18:1) => coenzyme A + triglyceride (1-18:0, 2-18:1, 3-16:1) in the erm. diacylglycerol acyltransferase (1-18:0, 2-18:1, 3-16:1), ER membrane (EC 2.3.1.20, 2.3.1.22, 2.3.1.26), encoded by O74850 or Q9UU82 or Q10269. PMID 22345606.
- palmitoleoyl-CoA(4-) + diglyceride (1-18:1, 2-16:1) => coenzyme A + triglyceride (1-18:1, 2-16:1, 3-16:1) in the erm. diacylglycerol acyltransferase (1-18:1, 2-16:1, 3-16:1), ER membrane (EC 2.3.1.20, 2.3.1.22, 2.3.1.26), encoded by O74850 or Q9UU82 or Q10269. PMID 22345606.
- palmitoleoyl-CoA(4-) + diglyceride (1-18:1, 2-18:1) => coenzyme A + triglyceride (1-18:1, 2-18:1, 3-16:1) in the erm. diacylglycerol acyltransferase (1-18:1, 2-18:1, 3-16:1), ER membrane (EC 2.3.1.20, 2.3.1.22, 2.3.1.26), encoded by O74850 or Q9UU82 or Q10269. PMID 22345606.
- stearoyl-CoA + diglyceride (1-16:0, 2-16:1) => coenzyme A + triglyceride (1-16:0, 2-16:1, 3-18:0) in the erm. diacylglycerol acyltransferase (1-16:0, 2-16:1, 3-18:0), ER membrane (EC 2.3.1.20, 2.3.1.22, 2.3.1.26), encoded by O74850 or Q9UU82 or Q10269. PMID 22345606.
- stearoyl-CoA + diglyceride (1-16:0, 2-18:1) => coenzyme A + triglyceride (1-16:0, 2-18:1, 3-18:0) in the erm. diacylglycerol acyltransferase (1-16:0, 2-18:1, 3-18:0), ER membrane (EC 2.3.1.20, 2.3.1.22, 2.3.1.26), encoded by O74850 or Q9UU82 or Q10269. PMID 22345606.
- stearoyl-CoA + diglyceride (1-16:1, 2-16:1) => coenzyme A + triglyceride (1-16:1, 2-16:1, 3-18:0) in the erm. diacylglycerol acyltransferase (1-16:1, 2-16:1, 3-18:0), ER membrane (EC 2.3.1.20, 2.3.1.22, 2.3.1.26), encoded by O74850 or Q9UU82 or Q10269. PMID 22345606.
- stearoyl-CoA + diglyceride (1-16:1, 2-18:1) => coenzyme A + triglyceride (1-16:1, 2-18:1, 3-18:0) in the erm. diacylglycerol acyltransferase (1-16:1, 2-18:1, 3-18:0), ER membrane (EC 2.3.1.20, 2.3.1.22, 2.3.1.26), encoded by O74850 or Q9UU82 or Q10269. PMID 22345606.
- stearoyl-CoA + diglyceride (1-18:0, 2-16:1) => coenzyme A + triglyceride (1-18:0, 2-16:1, 3-18:0) in the erm. diacylglycerol acyltransferase (1-18:0, 2-16:1, 3-18:0), ER membrane (EC 2.3.1.20, 2.3.1.22, 2.3.1.26), encoded by O74850 or Q9UU82 or Q10269. PMID 22345606.
- stearoyl-CoA + diglyceride (1-18:0, 2-18:1) => coenzyme A + triglyceride (1-18:0, 2-18:1, 3-18:0) in the erm. diacylglycerol acyltransferase (1-18:0, 2-18:1, 3-18:0), ER membrane (EC 2.3.1.20, 2.3.1.22, 2.3.1.26), encoded by O74850 or Q9UU82 or Q10269. PMID 22345606.
- stearoyl-CoA + diglyceride (1-18:1, 2-16:1) => coenzyme A + triglyceride (1-18:1, 2-16:1, 3-18:0) in the erm. diacylglycerol acyltransferase (1-18:1, 2-16:1, 3-18:0), ER membrane (EC 2.3.1.20, 2.3.1.22, 2.3.1.26), encoded by O74850 or Q9UU82 or Q10269. PMID 22345606.
- stearoyl-CoA + diglyceride (1-18:1, 2-18:1) => coenzyme A + triglyceride (1-18:1, 2-18:1, 3-18:0) in the erm. diacylglycerol acyltransferase (1-18:1, 2-18:1, 3-18:0), ER membrane (EC 2.3.1.20, 2.3.1.22, 2.3.1.26), encoded by O74850 or Q9UU82 or Q10269. PMID 22345606.
- oleoyl-CoA + diglyceride (1-16:0, 2-16:1) => coenzyme A + triglyceride (1-16:0, 2-16:1, 3-18:1) in the erm. diacylglycerol acyltransferase (1-16:0, 2-16:1, 3-18:1), ER membrane (EC 2.3.1.20, 2.3.1.22, 2.3.1.26), encoded by O74850 or Q9UU82 or Q10269. PMID 22345606.
- oleoyl-CoA + diglyceride (1-16:0, 2-18:1) => coenzyme A + triglyceride (1-16:0, 2-18:1, 3-18:1) in the erm. diacylglycerol acyltransferase (1-16:0, 2-18:1, 3-18:1), ER membrane (EC 2.3.1.20, 2.3.1.22, 2.3.1.26), encoded by O74850 or Q9UU82 or Q10269. PMID 22345606.
- oleoyl-CoA + diglyceride (1-16:1, 2-16:1) => coenzyme A + triglyceride (1-16:1, 2-16:1, 3-18:1) in the erm. diacylglycerol acyltransferase (1-16:1, 2-16:1, 3-18:1), ER membrane (EC 2.3.1.20, 2.3.1.22, 2.3.1.26), encoded by O74850 or Q9UU82 or Q10269. PMID 22345606.
- oleoyl-CoA + diglyceride (1-16:1, 2-18:1) => coenzyme A + triglyceride (1-16:1, 2-18:1, 3-18:1) in the erm. diacylglycerol acyltransferase (1-16:1, 2-18:1, 3-18:1), ER membrane (EC 2.3.1.20, 2.3.1.22, 2.3.1.26), encoded by O74850 or Q9UU82 or Q10269. PMID 22345606.
- oleoyl-CoA + diglyceride (1-18:0, 2-16:1) => coenzyme A + triglyceride (1-18:0, 2-16:1, 3-18:1) in the erm. diacylglycerol acyltransferase (1-18:0, 2-16:1, 3-18:1), ER membrane (EC 2.3.1.20, 2.3.1.22, 2.3.1.26), encoded by O74850 or Q9UU82 or Q10269. PMID 22345606.
- oleoyl-CoA + diglyceride (1-18:0, 2-18:1) => coenzyme A + triglyceride (1-18:0, 2-18:1, 3-18:1) in the erm. diacylglycerol acyltransferase (1-18:0, 2-18:1, 3-18:1), ER membrane (EC 2.3.1.20, 2.3.1.22, 2.3.1.26), encoded by O74850 or Q9UU82 or Q10269. PMID 22345606.
- oleoyl-CoA + diglyceride (1-18:1, 2-16:1) => coenzyme A + triglyceride (1-18:1, 2-16:1, 3-18:1) in the erm. diacylglycerol acyltransferase (1-18:1, 2-16:1, 3-18:1), ER membrane (EC 2.3.1.20, 2.3.1.22, 2.3.1.26), encoded by O74850 or Q9UU82 or Q10269. PMID 22345606.
- oleoyl-CoA + diglyceride (1-18:1, 2-18:1) => coenzyme A + triglyceride (1-18:1, 2-18:1, 3-18:1) in the erm. diacylglycerol acyltransferase (1-18:1, 2-18:1, 3-18:1), ER membrane (EC 2.3.1.20, 2.3.1.22, 2.3.1.26), encoded by O74850 or Q9UU82 or Q10269. PMID 22345606.
- H2O + 1-acyl-sn-glycerol 3-phosphate (16:0) => 2 H+ + phosphate + 1-monoglyceride (16:0) in the cytosol. lysoPA phosphatase (16:0), cytoplasm, encoded by Q09893. PMID 22345606. model.S(601,1914) curated (PR #222)
- H2O + 1-acyl-sn-glycerol 3-phosphate (16:1) => 2 H+ + phosphate + 1-monoglyceride (16:1) in the cytosol. lysoPA phosphatase (16:1), cytoplasm, encoded by Q09893. PMID 22345606. model.S(601,1915) curated (PR #222)
- H2O + 1-acyl-sn-glycerol 3-phosphate (18:0) => 2 H+ + phosphate + 1-monoglyceride (18:0) in the cytosol. lysoPA phosphatase (18:0), cytoplasm, encoded by Q09893. PMID 22345606. model.S(601,1916) curated (PR #222)
- H2O + 1-acyl-sn-glycerol 3-phosphate (18:1) => 2 H+ + phosphate + 1-monoglyceride (18:1) in the cytosol. lysoPA phosphatase (18:1), cytoplasm, encoded by Q09893. PMID 22345606. model.S(601,1917) curated (PR #222)
- H2O + 1-acyl-sn-glycerol 3-phosphate (16:0) => phosphate + 2 H+ + 1-monoglyceride (16:0) in the vm. lysoPA phosphatase (16:0), vacuolar membrane (EC 3.1.3.4, 3.1.3.81), encoded by Q9UUA6. PMID 22345606. model.S(1658,1918) curated (PR #222)
- H2O + 1-acyl-sn-glycerol 3-phosphate (16:1) => phosphate + 2 H+ + 1-monoglyceride (16:1) in the vm. lysoPA phosphatase (16:1), vacuolar membrane (EC 3.1.3.4, 3.1.3.81), encoded by Q9UUA6. PMID 22345606. model.S(1658,1919) curated (PR #222)
- H2O + 1-acyl-sn-glycerol 3-phosphate (18:0) => phosphate + 2 H+ + 1-monoglyceride (18:0) in the vm. lysoPA phosphatase (18:0), vacuolar membrane (EC 3.1.3.4, 3.1.3.81), encoded by Q9UUA6. PMID 22345606. model.S(1658,1920) curated (PR #222)
- H2O + 1-acyl-sn-glycerol 3-phosphate (18:1) => phosphate + 2 H+ + 1-monoglyceride (18:1) in the vm. lysoPA phosphatase (18:1), vacuolar membrane (EC 3.1.3.4, 3.1.3.81), encoded by Q9UUA6. PMID 22345606. model.S(1658,1921) curated (PR #222)
- H2O + 1-acyl-sn-glycerol 3-phosphate (16:0) => phosphate + 2 H+ + 1-monoglyceride (16:0) in the gm. lysoPA phosphatase (16:0), Golgi membrane (EC 3.1.3.-, 3.1.3.4), encoded by Q9UUA6. PMID 22345606. model.S(1640,1922) curated (PR #222)
- H2O + 1-acyl-sn-glycerol 3-phosphate (16:1) => phosphate + 2 H+ + 1-monoglyceride (16:1) in the gm. lysoPA phosphatase (16:1), Golgi membrane (EC 3.1.3.-, 3.1.3.4), encoded by Q9UUA6. PMID 22345606. model.S(1640,1923) curated (PR #222)
- H2O + 1-acyl-sn-glycerol 3-phosphate (18:0) => phosphate + 2 H+ + 1-monoglyceride (18:0) in the gm. lysoPA phosphatase (18:0), Golgi membrane (EC 3.1.3.-, 3.1.3.4), encoded by Q9UUA6. PMID 22345606. model.S(1640,1924) curated (PR #222)
- H2O + 1-acyl-sn-glycerol 3-phosphate (18:1) => phosphate + 2 H+ + 1-monoglyceride (18:1) in the gm. lysoPA phosphatase (18:1), Golgi membrane (EC 3.1.3.-, 3.1.3.4), encoded by Q9UUA6. PMID 22345606. model.S(1640,1925) curated (PR #222)
- H2O + phosphatidylcholine (1-16:0, 2-16:1) => H+ + palmitoleate + 1-acylglycerophosphocholine (16:0) in the lp. PC phospholipase A2 (1-16:0, 2-16:1), lipid particle (EC 3.1.1.3), encoded by Q9Y827 or Q9Y7P3. PMID 22345606.
- H2O + phosphatidylcholine (1-16:1, 2-16:1) => H+ + palmitoleate + 1-acylglycerophosphocholine (16:1) in the lp. PC phospholipase A2 (1-16:1, 2-16:1), lipid particle (EC 3.1.1.3), encoded by Q9Y827 or Q9Y7P3. PMID 22345606.
- H2O + phosphatidylcholine (1-18:0, 2-16:1) => H+ + palmitoleate + 1-acylglycerophosphocholine (18:0) in the lp. PC phospholipase A2 (1-18:0, 2-16:1), lipid particle (EC 3.1.1.3), encoded by Q9Y827 or Q9Y7P3. PMID 22345606.
- H2O + phosphatidylcholine (1-18:1, 2-16:1) => H+ + palmitoleate + 1-acylglycerophosphocholine (18:1) in the lp. PC phospholipase A2 (1-18:1, 2-16:1), lipid particle (EC 3.1.1.3), encoded by Q9Y827 or Q9Y7P3. PMID 22345606.
- H2O + phosphatidylcholine (1-16:0, 2-18:1) => H+ + oleate + 1-acylglycerophosphocholine (16:0) in the lp. PC phospholipase A2 (1-16:0, 2-18:1), lipid particle (EC 3.1.1.3), encoded by Q9Y827 or Q9Y7P3. PMID 22345606.
- H2O + phosphatidylcholine (1-16:1, 2-18:1) => H+ + oleate + 1-acylglycerophosphocholine (16:1) in the lp. PC phospholipase A2 (1-16:1, 2-18:1), lipid particle (EC 3.1.1.3), encoded by Q9Y827 or Q9Y7P3. PMID 22345606.
- H2O + phosphatidylcholine (1-18:0, 2-18:1) => H+ + oleate + 1-acylglycerophosphocholine (18:0) in the lp. PC phospholipase A2 (1-18:0, 2-18:1), lipid particle (EC 3.1.1.3), encoded by Q9Y827 or Q9Y7P3. PMID 22345606.
- H2O + phosphatidylcholine (1-18:1, 2-18:1) => H+ + oleate + 1-acylglycerophosphocholine (18:1) in the lp. PC phospholipase A2 (1-18:1, 2-18:1), lipid particle (EC 3.1.1.3), encoded by Q9Y827 or Q9Y7P3. PMID 22345606.
- H2O + phosphatidylethanolamine (1-16:0, 2-16:1) => H+ + palmitoleate + 1-acylglycerophosphoethanolamine (16:0) in the lp. PE phospholipase A2 (1-16:0, 2-16:1), lipid particle (EC 3.1.1.3), encoded by Q9Y827 or Q9Y7P3. PMID 22345606.
- oleoyl-CoA + 1-acylglycerophosphoethanolamine (16:0) => coenzyme A + phosphatidylethanolamine (1-16:0, 2-18:1) in the lp. lysoPE (1-16:0) oleoyl-CoA acyltransferase, lipid particle (EC 3.1.1.3), encoded by Q9Y7P3. PMID 20016004.
- H2O + phosphatidylethanolamine (1-16:0, 2-18:1) => H+ + oleate + 1-acylglycerophosphoethanolamine (16:0) in the lp. PE phospholipase A2 (1-16:0, 2-18:1), lipid particle (EC 3.1.1.3), encoded by Q9Y827 or Q9Y7P3. PMID 22345606.
- H2O + phosphatidylethanolamine (1-16:1, 2-16:1) => H+ + palmitoleate + 1-acylglycerophosphoethanolamine (16:1) in the lp. PE phospholipase A2 (1-16:1, 2-16:1), lipid particle (EC 3.1.1.3), encoded by Q9Y827 or Q9Y7P3. PMID 22345606.
- oleoyl-CoA + 1-acylglycerophosphoethanolamine (16:1) => coenzyme A + phosphatidylethanolamine (1-16:1, 2-18:1) in the lp. lysoPE (1-16:1) oleoyl-CoA acyltransferase, lipid particle (EC 3.1.1.3), encoded by Q9Y7P3. PMID 20016004.
- H2O + phosphatidylethanolamine (1-16:1, 2-18:1) => H+ + oleate + 1-acylglycerophosphoethanolamine (16:1) in the lp. PE phospholipase A2 (1-16:1, 2-18:1), lipid particle (EC 3.1.1.3), encoded by Q9Y827 or Q9Y7P3. PMID 22345606.
- H2O + phosphatidylethanolamine (1-18:0, 2-16:1) => H+ + palmitoleate + 1-acylglycerophosphoethanolamine (18:0) in the lp. PE phospholipase A2 (1-18:0, 2-16:1), lipid particle (EC 3.1.1.3), encoded by Q9Y827 or Q9Y7P3. PMID 22345606.
- oleoyl-CoA + 1-acylglycerophosphoethanolamine (18:0) => coenzyme A + phosphatidylethanolamine (1-18:0, 2-18:1) in the lp. lysoPE (1-18:0) oleoyl-CoA acyltransferase, lipid particle (EC 3.1.1.3), encoded by Q9Y7P3. PMID 20016004.
- H2O + phosphatidylethanolamine (1-18:0, 2-18:1) => H+ + oleate + 1-acylglycerophosphoethanolamine (18:0) in the lp. PE phospholipase A2 (1-18:0, 2-18:1), lipid particle (EC 3.1.1.3), encoded by Q9Y827 or Q9Y7P3. PMID 22345606.
- H2O + phosphatidylethanolamine (1-18:1, 2-16:1) => H+ + palmitoleate + 1-acylglycerophosphoethanolamine (18:1) in the lp. PE phospholipase A2 (1-18:1, 2-16:1), lipid particle (EC 3.1.1.3), encoded by Q9Y827 or Q9Y7P3. PMID 22345606.
- oleoyl-CoA + 1-acylglycerophosphoethanolamine (18:1) => coenzyme A + phosphatidylethanolamine (1-18:1, 2-18:1) in the lp. lysoPE (1-18:1) oleoyl-CoA acyltransferase, lipid particle (EC 3.1.1.3), encoded by Q9Y7P3. PMID 20016004.
- H2O + phosphatidylethanolamine (1-18:1, 2-18:1) => H+ + oleate + 1-acylglycerophosphoethanolamine (18:1) in the lp. PE phospholipase A2 (1-18:1, 2-18:1), lipid particle (EC 3.1.1.3), encoded by Q9Y827 or Q9Y7P3. PMID 22345606.

Subsystem: Glycerolipid metabolism